Glycerolipid metabolism in Cutibacterium acnes HL096PA1
Subsystem of 1134454.3 (emmamglass/ProbioticsAndWomensHealth), a genome-scale metabolic model of Cutibacterium acnes HL096PA1. It holds 9 reactions and 18 genes.
The model file names no subsystems; reactions are grouped by the subsystem or pathway that their identifiers have in BiGG, VMH, KEGG or MetaCyc, so a group may be only a fragment of its pathway.
Gene identifiers with a prefix, such as pra:PALO_00585, appear to be sequence matches in KEGG and can belong to other species.

- Triglyceride + H2O ⇌ 1,2-Diacyl-sn-glycerol + Fatty acid + H+ in the cytosol. Triacylglycerol acylhydrolase (EC 3.1.1.3), encoded by pra:PALO_00585 or paw:PAZ_c21800 or pak:HMPREF0675_5159.
- ATP + Glycerone ⇌ ADP + H+ + Glycerone-phosphate in the cytosol. ATP:glycerone phosphotransferase (EC 2.7.1.29), encoded by pak:HMPREF0675_3688.
- H2O + NAD + D-Glyceraldehyde → NADH + 2 H+ + Glycerate in the cytosol. D-Glyceraldehyde:Nad+ Oxidoreductase (EC 1.2.1.3), encoded by sld:T261_0279.
- Diglucosyl-diacylglycerol + Phosphatidylglycerol ⇌ Glycerophosphoglycoglycerolipid + 1,2-Diacyl-sn-glycerol in the cytosol. Phosphatidylglycerol:Membrane-Derived-Oligosaccharide-D-Glucose Glycerophosphotransferase (EC 2.7.8.20), encoded by orn:DV701_17895.
- 1,2-Diacyl-sn-glycerol + H2O ⇌ Carboxylic acid + H+ + Glyceride in the cytosol. Diacylglycerol Acylhydrolase (EC 3.1.1.3, 3.1.1.79), encoded by pra:PALO_00585 or paw:PAZ_c21800 or pak:HMPREF0675_5159.
- Glyceride + H2O ⇌ Carboxylic acid + Glycerol + H+ in the cytosol. Monoacylglycerol Acylhydrolase (EC 3.1.1.23, 3.1.1.79), encoded by cbt:CLH_2644 or csq:CSCA_1673 or has:Halsa_0899 or gob:Gobs_2367 or req:REQ_42200 or dpt:Deipr_1395.
- ATP + Glycerol ⇌ ADP + H+ + Glycerol-3-phosphate in the cytosol. ATP:glycerol 3-phosphotransferase (EC 2.7.1.30), encoded by pak:HMPREF0675_5382.
- Glycerol-3-phosphate + H2O → Glycerol + Phosphate in the cytosol. Sn-Glycerol-3-Phosphate Phosphohydrolase (EC 3.1.3.21), encoded by pak:HMPREF0675_4450 or mhib:MHIB_13000 or vig:BKP57_15180 or kbs:EPA93_35165.
- ATP + 1,2-Diacyl-sn-glycerol ⇌ 1,2-diacyl-sn-glycerol 3-phosphate + ADP + H+ in the cytosol. ATP:1,2-diacylglycerol 3-phosphotransferase (EC 2.7.1.107), encoded by aaci:ASQ49_13180.

Genes: cbt:CLH_2644, csq:CSCA_1673, has:Halsa_0899, gob:Gobs_2367, req:REQ_42200, dpt:Deipr_1395, pra:PALO_00585, paw:PAZ_c21800, pak:HMPREF0675_5159, pak:HMPREF0675_3688, aaci:ASQ49_13180, pak:HMPREF0675_4450, mhib:MHIB_13000, vig:BKP57_15180, kbs:EPA93_35165, sld:T261_0279, pak:HMPREF0675_5382, orn:DV701_17895